One subsystem of 1261061.4 (emmamglass/Gardnerella_Pangenome), a genome-scale metabolic model of Gardnerella pickettii JCP7719: 19 reactions and 25 genes.
The model file names no subsystems; reactions are grouped by the subsystem or pathway that their identifiers have in BiGG, VMH, KEGG or MetaCyc, so a group may be only a fragment of its pathway.
Gene identifiers with a prefix, such as pmo:Pmob_0855, appear to be sequence matches in KEGG and can belong to other species.

reaction | equation | compartment | EC | gene rule | PMID
Glucokinase | beta-D-Glucose + ATP <-> ADP + H+ + beta-D-Glucose 6-phosphate | cytosol | 2.7.1.1, 2.7.1.2 | pmo:Pmob_0855 or gvg:HMPREF0421_20174 or gvg:HMPREF0421_20897 | -
Glucose-6-Phosphate Isomerase | D-glucose-6-phosphate <-> beta-D-Glucose 6-phosphate | cytosol | 5.1.3.15, 5.3.1.9 | gvh:HMPREF9231_0314 | -
Glucose-6-Phosphate Isomerase | beta-D-Glucose 6-phosphate <-> D-fructose-6-phosphate | cytosol | 5.3.1.9 | gvh:HMPREF9231_0314 | -
2-Phospho-D-glycerate 2,3-phosphomutase | 3-Phosphoglycerate <-> 2-Phospho-D-glycerate | cytosol | 5.4.2.1, 5.4.2.11, 5.4.2.12 | bcho:BcFMB_06125 or kbs:EPA93_10980 or gvg:HMPREF0421_20538 or bths:CNY62_11350 or mib:UY43_C0001G0586 | -
14-3-2-protein | 2-Phospho-D-glycerate <-> H2O + Phosphoenolpyruvate | cytosol | 4.2.1.11 | gvg:HMPREF0421_20718 | -
ATP:pyruvate 2-O-phosphotransferase | ADP + Phosphoenolpyruvate + H+ <-> ATP + Pyruvate | cytosol | 2.7.1.40 | gvg:HMPREF0421_20976 | -
(S)-Lactate:NAD+ oxidoreductase | L-Lactate + NAD <-> Pyruvate + NADH + H+ | cytosol | 1.1.1.27 | gva:HMPREF0424_0663 or gvg:HMPREF0421_20527 | -
pyruvate dehydrogenase E1 component alpha subunit | Pyruvate + TPP + H+ -> CO2 + 2-Hydroxyethyl-ThPP | cytosol | 1.2.4.1, 2.2.1.6, 4.1.1.1 | gvg:HMPREF0421_20896 | -
ALCOHOL-DEHYDROG-RXN | Ethanol + NAD <-> Acetaldehyde + NADH + H+ | cytosol | 1.1.1.1, 1.1.1.71 | gvg:HMPREF0421_20841 or gvh:HMPREF9231_0240 | -
Polyphosphate:D-glucose 6-phosphotransferase | beta-D-Glucose -> beta-D-Glucose 6-phosphate | cytosol | 2.7.1.63 | gvg:HMPREF0421_20797 | -
3-PGK | ATP + 3-Phosphoglycerate <-> ADP + 1,3-Bisphospho-D-glycerate | cytosol | 2.7.2.3 | gvg:HMPREF0421_20767 or dsd:GD606_04755 | -
3-phosphoglyceraldehyde dehydrogenase | NAD + Phosphate + Glyceraldehyde3-phosphate <-> NADH + 1,3-Bisphospho-D-glycerate + H+ | cytosol | 1.2.1.12, 1.2.1.59 | gvg:HMPREF0421_21168 | -
Alpha-D-Glucose-1-Phosphate Phosphohydrolase | H2O + Glucose-1-phosphate -> Phosphate + ALPHA-D-GLUCOSE | cytosol | 3.1.3.10 | gvh:HMPREF9231_1023 | -
ATP:alpha-D-glucose 6-phosphotransferase | ALPHA-D-GLUCOSE + ATP <-> ADP + H+ + 6-O-phosphonato-alpha-D-glucopyranose | cytosol | 2.7.1.1, 2.7.1.2 | pmo:Pmob_0855 or gvg:HMPREF0421_20174 or gvg:HMPREF0421_20897 | -
RXN-6182 | 6-O-phosphonato-alpha-D-glucopyranose <-> 6-O-phosphonato-beta-D-fructofuranose | cytosol | 5.3.1.9 | gvh:HMPREF9231_0314 | -
Polyphosphate:D-glucose 6-phosphotransferase | ALPHA-D-GLUCOSE -> 6-O-phosphonato-alpha-D-glucopyranose | cytosol | 2.7.1.63 | gvg:HMPREF0421_20797 | -
1,6-Diphosphofructose aldolase | 1,6-di-O-phosphonato-beta-D-fructofuranose <-> Glycerone-phosphate + Glyceraldehyde3-phosphate | cytosol | 4.1.2.13 | gvg:HMPREF0421_20056 | -
Triosephosphate Isomerase | Glyceraldehyde3-phosphate <-> Glycerone-phosphate | cytosol | 5.3.1.1 | gvg:HMPREF0421_20768 | -
Phosphoglucomutase | Glucose-1-phosphate <-> D-glucose-6-phosphate | cytosol | 5.4.2.2, 5.4.2.5 | gvg:HMPREF0421_20388 or stur:STURON_00823 | -

Genes: gvh:HMPREF9231_0314, pmo:Pmob_0855, gvg:HMPREF0421_20174, gvg:HMPREF0421_20897, bcho:BcFMB_06125, kbs:EPA93_10980, gvg:HMPREF0421_20538, bths:CNY62_11350, mib:UY43_C0001G0586, gvg:HMPREF0421_21168, gvg:HMPREF0421_20841, gvh:HMPREF9231_0240, gva:HMPREF0424_0663, gvg:HMPREF0421_20527, gvg:HMPREF0421_20768, gvg:HMPREF0421_20797, gvg:HMPREF0421_20767, dsd:GD606_04755, gvg:HMPREF0421_20896, gvh:HMPREF9231_1023, gvg:HMPREF0421_20718, gvg:HMPREF0421_20056, gvg:HMPREF0421_20388, stur:STURON_00823, gvg:HMPREF0421_20976

Subsystem: Glycolysis / Gluconeogenesis